A KEGG organism pathway
Organism: Streptomyces noursei ATCC 11455 (Prokaryotes > Bacteria > Actinomycetota > Streptomyces)
Projected from a reference pathway through KEGG orthologs, so not all of it need apply to this organism.

## Reaction sequence 1
Step 1: L-Glutamate => 4-Aminobutanoate. L-Glutamate <=> 4-Aminobutanoate + CO2 (R00261, EC 4.1.1.15). Catalysed by glutamate decarboxylase: SNOUR_01655, SNOUR_19190, gadA (SNOUR_35555).
Step 2: 4-Aminobutanoate <=> Succinate semialdehyde. 4-Aminobutanoate + 2-Oxoglutarate <=> Succinate semialdehyde + L-Glutamate (R01648, EC 2.6.1.19). Catalysed by 4-aminobutyrate aminotransferase: SNOUR_10860; 4-aminobutyrate aminotransferase / (S)-3-amino-2-methylpropionate transaminase / 5-aminovalerate transaminase: gabT (SNOUR_13385).
Step 3: Succinate semialdehyde => Succinate. Succinate semialdehyde + NAD+ + H2O <=> Succinate + NADH + H+ (R00713, EC 1.2.1.16). Catalysed by succinate-semialdehyde dehydrogenase / glutarate-semialdehyde dehydrogenase: gabD1 (SNOUR_08645), gabD2 (SNOUR_17530). Alternatively: Succinate semialdehyde + NADP+ + H2O <=> Succinate + NADPH + H+ (R00714, EC 1.2.1.16, 1.2.1.79). Catalysed by succinate-semialdehyde dehydrogenase / glutarate-semialdehyde dehydrogenase: gabD1, gabD2.

## Further reactions
- L-Glutamate <=> Ammonia + 2-Oxoglutarate. L-Glutamate + NAD+ + H2O <=> 2-Oxoglutarate + Ammonia + NADH + H+ (R00243, EC 1.4.1.2). Catalysed by glutamate dehydrogenase: SNOUR_25515.
- L-Glutamate <=> Ammonia + 2-Oxoglutarate. L-Glutamate + NADP+ + H2O <=> 2-Oxoglutarate + Ammonia + NADPH + H+ (R00248, EC 1.4.1.13, 1.4.1.4). Catalysed by glutamate dehydrogenase (NADP+): gdh (SNOUR_14210); glutamate synthase (NADPH) large chain: gltB (SNOUR_30220); glutamate synthase (NADPH) small chain: gltD (SNOUR_30225).
- L-Glutamine + 2-Oxoglutarate => L-Glutamate. 2 L-Glutamate + NADP+ <=> L-Glutamine + 2-Oxoglutarate + NADPH + H+ (R00114, EC 1.4.1.13). Catalysed by glutamate synthase (NADPH) large chain: gltB; glutamate synthase (NADPH) small chain: gltD.
- L-Glutamate => L-Glutamine. ATP + L-Glutamate + Ammonia <=> ADP + Orthophosphate + L-Glutamine (R00253, EC 6.3.1.2). Catalysed by glutamine synthetase: SNOUR_08665, SNOUR_29255, glnB (SNOUR_29385), SNOUR_29410, SNOUR_32350.
- L-Glutamine => Ammonia + L-Glutamate. L-Glutamine + H2O <=> L-Glutamate + Ammonia (R00256, EC 3.5.1.2, 6.3.5.5). Catalysed by glutaminase: glsA (SNOUR_15230); carbamoyl-phosphate synthase large subunit: SNOUR_07230, SNOUR_33050; carbamoyl-phosphate synthase small subunit: SNOUR_07225, SNOUR_33045; phosphoribosylformylglycinamidine synthase subunit PurQ / glutaminase: purQ (SNOUR_22255).
- L-Glutamine => Carbamoyl phosphate. 2 ATP + L-Glutamine + HCO3- + H2O <=> 2 ADP + Orthophosphate + L-Glutamate + Carbamoyl phosphate (R00575, EC 6.3.5.5). Catalysed by carbamoyl-phosphate synthase large subunit: SNOUR_07230, SNOUR_33050; carbamoyl-phosphate synthase small subunit: SNOUR_07225, SNOUR_33045.
- L-Glutamine => D-Glucosamine 6-phosphate. L-Glutamine + D-Fructose 6-phosphate <=> L-Glutamate + D-Glucosamine 6-phosphate (R00768, EC 2.6.1.16). Catalysed by glutamine---fructose-6-phosphate transaminase (isomerizing): SNOUR_23435, SNOUR_26435.
- L-Glutamine => 5-Phosphoribosylamine. 5-Phosphoribosylamine + Diphosphate + L-Glutamate <=> L-Glutamine + 5-Phospho-alpha-D-ribose 1-diphosphate + H2O (R01072, EC 2.4.2.14). Catalysed by amidophosphoribosyltransferase: purF (SNOUR_22270).
- (S)-1-Pyrroline-5-carboxylate <=> L-Glutamate. (S)-1-Pyrroline-5-carboxylate + NAD+ + 2 H2O <=> L-Glutamate + NADH + H+ (R00707, EC 1.2.1.88). Catalysed by 1-pyrroline-5-carboxylate dehydrogenase: SNOUR_14020.
- (S)-1-Pyrroline-5-carboxylate <=> L-Glutamate. (S)-1-Pyrroline-5-carboxylate + NADP+ + 2 H2O <=> L-Glutamate + NADPH + H+ (R00708, EC 1.2.1.88). Catalysed by 1-pyrroline-5-carboxylate dehydrogenase: SNOUR_14020.
- L-Alanine <=> Pyruvate. L-Alanine + 2-Oxoglutarate <=> Pyruvate + L-Glutamate (R00258, EC 2.6.1.2). Catalysed by alanine-synthesizing transaminase: SNOUR_08395, SNOUR_16380.
- Pyruvate => L-Alanine. L-Alanine + NAD+ + H2O <=> Pyruvate + Ammonia + NADH + H+ (R00396, EC 1.4.1.1). Catalysed by alanine dehydrogenase: SNOUR_31445.
- L-Aspartate <=> Oxaloacetate. L-Aspartate + 2-Oxoglutarate <=> Oxaloacetate + L-Glutamate (R00355, EC 2.6.1.1). Catalysed by aspartate aminotransferase: SNOUR_23165.
- L-Aspartate => Oxaloacetate. L-Aspartate + H2O + Oxygen <=> Oxaloacetate + Ammonia + Hydrogen peroxide (R00357, EC 1.4.3.16). Catalysed by L-aspartate oxidase: nadB (SNOUR_18970).
- L-Aspartate => Fumarate. L-Aspartate <=> Fumarate + Ammonia (R00490, EC 4.3.1.1). Catalysed by aspartate ammonia-lyase: aspA (SNOUR_35760).
- L-Aspartate <=> L-Asparagine. ATP + L-Aspartate + L-Glutamine + H2O <=> AMP + Diphosphate + L-Asparagine + L-Glutamate (R00578, EC 6.3.5.4). Catalysed by asparagine synthase (glutamine-hydrolysing): SNOUR_00590, SNOUR_02895, SNOUR_04390, SNOUR_07115, SNOUR_07120, SNOUR_09770, SNOUR_20765, SNOUR_25705, SNOUR_28860, SNOUR_31710, SNOUR_35385, SNOUR_36915, SNOUR_37250, SNOUR_38575, SNOUR_43360.
- L-Aspartate => N6-(1,2-Dicarboxyethyl)-AMP. GTP + IMP + L-Aspartate <=> GDP + Orthophosphate + N6-(1,2-Dicarboxyethyl)-AMP (R01135, EC 6.3.4.4). Catalysed by adenylosuccinate synthase: purA (SNOUR_22170).
- N6-(1,2-Dicarboxyethyl)-AMP => Fumarate. N6-(1,2-Dicarboxyethyl)-AMP <=> Fumarate + AMP (R01083, EC 4.3.2.2). Catalysed by adenylosuccinate lyase: SNOUR_06085.
- L-Aspartate => N-Carbamoyl-L-aspartate. Carbamoyl phosphate + L-Aspartate <=> Orthophosphate + N-Carbamoyl-L-aspartate (R01397, EC 2.1.3.2). Catalysed by aspartate carbamoyltransferase catalytic subunit: pyrB (SNOUR_33030).
- L-Aspartate => N-(L-Arginino)succinate. ATP + L-Citrulline + L-Aspartate <=> AMP + Diphosphate + N-(L-Arginino)succinate (R01954, EC 6.3.4.5). Catalysed by argininosuccinate synthase: SNOUR_09435, SNOUR_32595.
- N-(L-Arginino)succinate => Fumarate. N-(L-Arginino)succinate <=> Fumarate + L-Arginine (R01086, EC 4.3.2.1). Catalysed by argininosuccinate lyase: argH (SNOUR_32600).

This pathway is Alanine, aspartate and glutamate metabolism - Streptomyces noursei ATCC 11455.
KEGG pathway snr00250
Class: Metabolism > Amino acid metabolism

## Modules complete in this genome
- GABA (gamma-Aminobutyrate) shunt (M00027)
